EMBL GEMs Vibrio fischeri ES114: Inorganic Ion Transport and Metabolism
Organism: Vibrio fischeri ES114
45 reactions and 38 genes.
The model file names no subsystems; reactions are grouped by the subsystem or pathway that their identifiers have in BiGG, VMH, KEGG or MetaCyc, so a group may be only a fragment of its pathway.

- Arsenate + 2 Reduced glutathione -> Arsenite + Oxidized glutathione + H2O in the cytosol. Arsenate reductase (EC 1.20.4.1), encoded by YP_205306.1.
- Calcium [cytosol] + Sodium [periplasm] <-> Sodium [cytosol] + Calcium [periplasm]. Calcium / sodium antiporter (1:1), encoded by YP_203776.1.
- H+ [cytosol] + 2 Chloride [periplasm] -> 2 Chloride [cytosol] + H+ [periplasm]. Chloride transport out via proton antiport (2:1) (periplasm), encoded by YP_203414.1 or YP_205181.1.
- ATP [cytosol] + Co2+ [cytosol] + H2O [cytosol] -> ADP [cytosol] + H+ [cytosol] + Phosphate [cytosol] + Co2+ [periplasm]. Cobalt (Co+2) ABC transporter (periplasm), encoded by YP_204905.1.
- Co2+ [cytosol] + H+ [periplasm] -> H+ [cytosol] + Co2+ [periplasm]. Cobalt (Co+2) transport out via proton antiport (periplasm), encoded by YP_205724.1.
- ATP [cytosol] + Cu2+ [cytosol] + H2O [cytosol] -> ADP [cytosol] + H+ [cytosol] + Phosphate [cytosol] + Cu2+ [periplasm]. Copper (Cu+2) ABC transporter (periplasm) (EC 3.6.3.4), encoded by YP_204905.1.
- Hydrogen cyanide + Thiosulfate -> H+ + Sulfite + Thiocyanate in the periplasm. Cyanide sulfurtransferase (periplasmic) (EC 2.8.1.1), encoded by YP_206083.1.
- ATP [cytosol] + H2O [cytosol] + Fe3+ [periplasm] -> ADP [cytosol] + Fe3+ [cytosol] + H+ [cytosol] + Phosphate [cytosol]. Iron (III) transport via ABC system (periplasm to cytoplasm) (EC 3.6.3.30), encoded by YP_205532.1 and YP_205533.1 and YP_205534.1.
- ATP [cytosol] + H2O [cytosol] + Fe(III)hydroxamate [periplasm] -> ADP [cytosol] + Fe(III)hydroxamate [cytosol] + H+ [cytosol] + Phosphate [cytosol]. Ferric-dicitrate transport via ABC system (periplasm), encoded by YP_206116.1 and YP_206117.1 and YP_206118.1.
- 2 Fe(III)hydroxamate + Reduced riboflavin -> 2 Fe2+ + 2 Fe(III)hydoxamate, unloaded + 2 H+ + Riboflavin in the cytosol. Fe(III)hydroxamate reductase, no gene assigned.
- Fe2+ [cytosol] + H+ [periplasm] -> H+ [cytosol] + Fe2+ [periplasm]. Iron (Fe+2) transport out via proton antiport (periplasm), encoded by YP_205724.1.
- ATP [cytosol] + H2O [cytosol] + Fe2+ [periplasm] -> ADP [cytosol] + Fe2+ [cytosol] + H+ [cytosol] + Phosphate [cytosol]. Iron (II) transport via ABC system (periplasm), encoded by YP_204217.1.
- Fe(III)hydoxamate, unloaded [cytosol] + H+ [periplasm] -> H+ [cytosol] + Fe(III)hydoxamate, unloaded [periplasm]. Fe(III)hydroxamate unloaded secretion, no gene assigned.
- Fe(III)hydoxamate, unloaded [periplasm] + H+ [periplasm] -> H+ [cytosol] + Fe(III)hydoxamate, unloaded [extracellular space]. Fe(III)hydroxamate unloaded secretion (extracellular), no gene assigned.
- ATP [cytosol] + H2O [cytosol] + Fe-enterobactin [periplasm] -> ADP [cytosol] + Fe-enterobactin [cytosol] + H+ [cytosol] + Phosphate [cytosol]. Fe-enterobactin transport via ABC system (periplasm) (EC 3.6.3.34), no gene assigned.
- 2 Fe-enterobactin + Reduced riboflavin -> 2 Enterochelin + 2 Fe2+ + 2 H+ + Riboflavin in the cytosol. Fe-enterobactin reduction (Fe(III)-unloading), no gene assigned.
- Enterochelin [periplasm] + H+ [periplasm] -> H+ [cytosol] + Enterochelin [extracellular space]. Enterochelin transport (secretion periplasm), encoded by YP_205616.1.
- ATP [cytosol] + H2O [cytosol] + Hg2+ [cytosol] -> ADP [cytosol] + H+ [cytosol] + Phosphate [cytosol] + Hg2+ [periplasm]. Mercury (Hg+2) ABC transporter (periplasm), encoded by YP_204905.1.
- Hg2+ [cytosol] + H+ [periplasm] -> H+ [cytosol] + Hg2+ [periplasm]. Mercury (Hg+2) transport out via proton antiport (periplasm), encoded by YP_205724.1.
- ATP [cytosol] + H2O [cytosol] + Magnesium [periplasm] -> ADP [cytosol] + H+ [cytosol] + Magnesium [cytosol] + Phosphate [cytosol]. Magnesium (Mg+2) ABC transporter (ubtake, periplasm) (EC 3.6.3.2), encoded by YP_205186.1 or YP_205435.1.
- Mn2+ [cytosol] + H+ [periplasm] -> H+ [cytosol] + Mn2+ [periplasm]. Manganese (Mn+2) transport out via proton antiport (periplasm), encoded by YP_205724.1.
- ATP [cytosol] + H2O [cytosol] + Molybdate [periplasm] -> ADP [cytosol] + H+ [cytosol] + Molybdate [cytosol] + Phosphate [cytosol]. Molybdate transport via ABC system (periplasm) (EC 3.6.3.29), encoded by YP_206248.1 and YP_206249.1 and YP_206250.1.
- Nitrous oxide [periplasm] <-> Nitrous oxide [cytosol]. Nitrious oxide transport (diffusion), spontaneous (no gene).
- 2 Sodium [cytosol] + 3 H+ [periplasm] -> 3 H+ [cytosol] + 2 Sodium [periplasm]. Sodium proton antiporter (H:NA is 1.5) (periplasm), encoded by YP_205017.1.
- Sodium [cytosol] + 2 H+ [periplasm] -> 2 H+ [cytosol] + Sodium [periplasm]. Sodium proton antiporter (H:NA is 2) (periplasm), encoded by YP_204270.1.
- Sodium [cytosol] + H+ [periplasm] -> H+ [cytosol] + Sodium [periplasm]. Sodium transport out via proton antiport (cytoplasm to periplasm), encoded by YP_203424.1 or YP_203719.1 or YP_206728.1.
- Ammonium [periplasm] <-> Ammonium [cytosol]. Ammonia reversible transport (periplasm), spontaneous (no gene).
- Nitric oxide [periplasm] <-> Nitric oxide [cytosol]. NO transport (diffusion), spontaneous (no gene).
- O2 [periplasm] <-> O2 [cytosol]. O2 transport via diffusion (periplasm), spontaneous (no gene).
- ATP [cytosol] + H2O [cytosol] + Phosphate [periplasm] -> ADP [cytosol] + H+ [cytosol] + 2 Phosphate [cytosol]. Phosphate transport via ABC system (uptake, periplasm) (EC 3.6.3.27), encoded by YP_205366.1 and YP_205367.1 and YP_205368.1 and YP_205369.1.
- ATP [cytosol] + H2O [cytosol] + Salmochelin-S4-Fe-III [periplasm] -> ADP [cytosol] + H+ [cytosol] + Phosphate [cytosol] + Salmochelin-S4-Fe-III [cytosol]. Salmochelin S4 Fe III transport via ABC system periplasm, no gene assigned.
- Reduced riboflavin + 2 Salmochelin-S4-Fe-III -> 2 Fe2+ + 2 H+ + Riboflavin + 2 Salmochelin-S4 in the cytosol. Salmochelin S4 Fe III reduction Fe III unloading, no gene assigned.
- H+ [periplasm] + Salmochelin-S4 [periplasm] -> H+ [cytosol] + Salmochelin-S4 [extracellular space]. Salmochelin S4 transport secretion periplasm, no gene assigned.
- ATP [cytosol] + H2O [cytosol] + Sulfate [periplasm] -> ADP [cytosol] + H+ [cytosol] + Phosphate [cytosol] + Sulfate [cytosol]. Sulfate transport via ABC system (periplasm) (EC 3.6.3.25), encoded by YP_206248.1 and YP_206249.1 and YP_206250.1.
- ATP [cytosol] + Cadmium [cytosol] + H2O [cytosol] -> ADP [cytosol] + H+ [cytosol] + Phosphate [cytosol] + Cadmium [periplasm]. Cadmium (Cd+2) ABC transporter (periplasm) (EC 3.6.3.46), encoded by YP_204905.1.
- Cadmium [periplasm] -> Cadmium [cytosol]. Cadmium (+2) transport in via permease (no H+), no gene assigned.
- Cadmium [cytosol] + H+ [periplasm] -> H+ [cytosol] + Cadmium [periplasm]. Cadmium (Cd+2) transport out via proton antiport (periplasm), encoded by YP_205724.1.
- H+ [periplasm] + Potassium [periplasm] -> H+ [cytosol] + Potassium [cytosol]. Potassium transport in via proton symport (periplasm), encoded by YP_205929.1 or (YP_203410.1 and YP_205929.1) or (YP_205929.1 and YP_206264.1) or (YP_203410.1 and YP_205929.1 and YP_206264.1).
- Potassium [cytosol] + H+ [periplasm] -> H+ [cytosol] + Potassium [periplasm]. Potassium transport out via proton antiport (periplasm), encoded by YP_203424.1 or YP_203603.2 or YP_204188.1 or YP_206218.1 or YP_206728.1.
- ATP [cytosol] + H2O [cytosol] + Nickel [cytosol] -> ADP [cytosol] + H+ [cytosol] + Phosphate [cytosol] + Nickel [periplasm]. Nickle (Ni+2) ABC transporter (periplasm) (EC 3.6.3.24), encoded by YP_204905.1.
- Nickel [periplasm] -> Nickel [cytosol]. Nickel (+2) transport in via permease (no H+), no gene assigned.
- Nickel [cytosol] + H+ [periplasm] -> H+ [cytosol] + Nickel [periplasm]. Nickle (Ni+2) transport out via proton antiport (periplasm), encoded by YP_205724.1.
- ATP [cytosol] + H2O [cytosol] + Zinc [cytosol] -> ADP [cytosol] + H+ [cytosol] + Phosphate [cytosol] + Zinc [periplasm]. Zinc (Zn+2) ABC transporter, efflux (periplasm) (EC 3.6.3.5), encoded by YP_204905.1.
- ATP [cytosol] + H2O [cytosol] + Zinc [periplasm] -> ADP [cytosol] + H+ [cytosol] + Phosphate [cytosol] + Zinc [cytosol]. Zinc (Zn+2) transport via ABC system (periplasm) (EC 3.6.3.5), encoded by YP_204211.1 and YP_204212.1 and YP_204213.1.
- Zinc [cytosol] + H+ [periplasm] -> H+ [cytosol] + Zinc [periplasm]. Zinc (Zn+2) transport out via proton antiport (periplasm), encoded by YP_205724.1.

Genes: YP_205306.1, YP_203776.1, YP_204905.1, YP_205724.1, YP_203414.1, YP_205181.1, YP_206083.1, YP_204217.1, YP_205532.1, YP_205533.1, YP_205534.1, YP_206116.1, YP_206117.1, YP_206118.1, YP_205616.1, YP_205929.1, YP_203410.1, YP_206264.1, YP_203424.1, YP_203603.2, YP_204188.1, YP_206218.1, YP_206728.1, YP_205186.1, YP_205435.1, YP_206248.1, YP_206249.1, YP_206250.1, YP_205017.1, YP_204270.1, YP_203719.1, YP_205366.1, YP_205367.1, YP_205368.1, YP_205369.1, YP_204211.1, YP_204212.1, YP_204213.1